# De Novo Triacylglycerol Biosynthesis TG(20:2(11Z,14Z)/20:3(5Z,8Z,11Z)/22:6(4Z,7Z,10Z,13Z,16Z,19Z)) (SMP0034699, PW035601)

Organism: Homo sapiens
Category: Metabolite Pathway / Metabolic

## Reactions and transport
1. NADH + Dihydroxyacetone phosphate + Hydrogen Ion => NAD + Glycerol 3-phosphate; catalyst: Glycerol-3-phosphate dehydrogenase [NAD(+)], cytoplasmic (GPD1)
2. Eicosadienoyl-CoA + Glycerol 3-phosphate => Coenzyme A + LPA(20:2(11Z,14Z)/0:0); catalyst: Glycerol-3-phosphate acyltransferase 1, mitochondrial (GPAM)
3. Meadoyl-CoA + LPA(20:2(11Z,14Z)/0:0) => Coenzyme A + PA(20:2(11Z,14Z)/20:3(5Z,8Z,11Z)); catalyst: 1-acyl-sn-glycerol-3-phosphate acyltransferase alpha (AGPAT1)
4. Water + PA(20:2(11Z,14Z)/20:3(5Z,8Z,11Z)) => DG(20:2(11Z,14Z)/20:3(5Z,8Z,11Z)/0:0) + Phosphate; catalyst: Phosphatidate phosphatase LPIN1 (LPIN1)
5. Docosahexaenoyl-CoA + DG(20:2(11Z,14Z)/20:3(5Z,8Z,11Z)/0:0) => Coenzyme A + TG(20:2(11Z,14Z)/20:3(5Z,8Z,11Z)/22:6(4Z,7Z,10Z,13Z,16Z,19Z)); catalyst: Diacylglycerol O-acyltransferase 1 (DGAT1)

## Linked pathways
Glycolysis via Dihydroxyacetone phosphate

## Proteins
Glycerol-3-phosphate acyltransferase 1, mitochondrial (GPAM, Q9HCL2); Glycerol-3-phosphate dehydrogenase [NAD(+)], cytoplasmic (GPD1, P21695); 1-acyl-sn-glycerol-3-phosphate acyltransferase alpha (AGPAT1, Q99943); Diacylglycerol O-acyltransferase 1 (DGAT1, O75907); Phosphatidate phosphatase LPIN1 (LPIN1, Q14693)

## Metabolites
Coenzyme A; DG(20:2(11Z,14Z)/20:3(5Z,8Z,11Z)/0:0); Dihydroxyacetone phosphate; Docosahexaenoyl-CoA; Eicosadienoyl-CoA; Glycerol 3-phosphate; Hydrogen Ion; LPA(20:2(11Z,14Z)/0:0); Meadoyl-CoA; NAD; NADH; PA(20:2(11Z,14Z)/20:3(5Z,8Z,11Z)); Phosphate; TG(20:2(11Z,14Z)/20:3(5Z,8Z,11Z)/22:6(4Z,7Z,10Z,13Z,16Z,19Z)); Water

## Description
A triglyceride (TG, triacylglycerol, TAG, or triacylglyceride) is an ester derived from glycerol and three fatty acids. Triglycerides are the main constituents of body fat in humans and other animals, as well as vegetable fat. They are also present in the blood to enable the bidirectional transference of adipose fat and blood glucose from the liver, and are a major component of human skin oils. (Wikipedia) De novo biosynthesis of triglycerides is also known as the phosphatidic acid pathway, and it is mainly associated with the liver and adipose tissue. All membrane-localized enzymes are coloured dark green in the image. First, dihydroxyacetone phosphate (or glycerone phosphate) from glycolysis is used by the cytosolic enzyme glycerol-3-phosphate dehydrogenase [NAD(+)] to synthesize sn-glycerol 3-phosphate. Second, the mitochondrial outer membrane enzyme glycerol-3-phosphate acyltransferase esterifies an acyl-group to the sn-1 position of sn-glycerol 3-phosphate to form 1-acyl-sn-glycerol 3-phosphate (lysophosphatidic acid or LPA). The next three steps are localized to the endoplasmic reticulum membrane. The enzyme 1-acyl-sn-glycerol-3-phosphate acyltransferase converts LPA into phosphatidic acid (1,2-diacyl-sn-glycerol 3-phosphate) by esterifying an acyl-group to the sn-2 position of the glycerol backbone. Next, magnesium-dependent phosphatidate phosphatase catalyzes the conversion of phosphatidic acid into diacylglycerol. Last, the enzyme diacylglycerol O-acyltransferase synthesizes triacylglycerol from diacylglycerol and a fatty acyl-CoA.

## References
PMID 18238778, PMID 21873652, PMID 16214399, PMID 8944226, PMID 24549054, PMID 7772607, PMID 14702039, PMID 17974005